Organism: Bos taurus
Category: Metabolite Pathway / Metabolic
Propagated by homology from SMP0031870

Reactions:
1. NADH + Dihydroxyacetone phosphate + Hydrogen Ion => NAD + Glycerol 3-phosphate; catalyst: Glycerol-3-phosphate dehydrogenase [NAD(+)], cytoplasmic (GPD1)
2. Decanoyl-CoA + Glycerol 3-phosphate => Coenzyme A + LPA(10:0/0:0); catalyst: Dihydroxyacetone phosphate acyltransferase (GNPAT)
3. Transport: LPA(10:0/0:0) [Mitochondrial Outer Membrane] => LPA(10:0/0:0) [Endoplasmic Reticulum Membrane]
4. Eicosanoyl-CoA + LPA(10:0/0:0) => Coenzyme A + PA(10:0/20:0); catalyst: 1-acyl-sn-glycerol-3-phosphate acyltransferase alpha (AGPAT1)
5. Water + PA(10:0/20:0) => DG(10:0/20:0/0:0) + Phosphate; catalyst: Lipin 1 (LPIN1)
6. Isotetracosanoyl-CoA + DG(10:0/20:0/0:0) => Coenzyme A + TG(10:0/20:0/i-24:0); catalyst: Diacylglycerol O-acyltransferase 1 (DGAT1)

Linked pathways:
Glycolysis via Dihydroxyacetone phosphate

Proteins:
Glycerol-3-phosphate dehydrogenase [NAD(+)], cytoplasmic (GPD1, Q5EA88); Dihydroxyacetone phosphate acyltransferase (GNPAT, A4IF87); Lipin 1 (LPIN1, E1BPE8); Diacylglycerol O-acyltransferase 1 (DGAT1, Q8MK44); 1-acyl-sn-glycerol-3-phosphate acyltransferase alpha (AGPAT1, Q95JH2)

Metabolites:
Coenzyme A; DG(10:0/20:0/0:0); Decanoyl-CoA; Dihydroxyacetone phosphate; Eicosanoyl-CoA; Glycerol 3-phosphate; Hydrogen Ion; Isotetracosanoyl-CoA; LPA(10:0/0:0); NAD; NADH; PA(10:0/20:0); Phosphate; TG(10:0/20:0/i-24:0); Water

Summary:
A triglyceride (TG, triacylglycerol, TAG, or triacylglyceride) is an ester derived from glycerol and three fatty acids. Triglycerides are the main constituents of body fat in humans and other animals, as well as vegetable fat. They are also present in the blood to enable the bidirectional transference of adipose fat and blood glucose from the liver, and are a major component of human skin oils (Wikipedia). De novo biosynthesis of triglycerides is also known as the phosphatidic acid pathway, and it is mainly associated with the liver and adipose tissue. All membrane-localized enzymes are coloured dark green in the image. First, dihydroxyacetone phosphate (or glycerone phosphate) from glycolysis is used by the cytosolic enzyme glycerol-3-phosphate dehydrogenase [NAD(+)] to synthesize sn-glycerol 3-phosphate. Second, the mitochondrial outer membrane enzyme glycerol-3-phosphate acyltransferase esterifies an acyl-group to the sn-1 position of sn-glycerol 3-phosphate to form 1-acyl-sn-glycerol 3-phosphate (lysophosphatidic acid or LPA). The next three steps are localized to the endoplasmic reticulum membrane. The enzyme 1-acyl-sn-glycerol-3-phosphate acyltransferase converts LPA into phosphatidic acid (1,2-diacyl-sn-glycerol 3-phosphate) by esterifying an acyl-group to the sn-2 position of the glycerol backbone. Next, magnesium-dependent phosphatidate phosphatase catalyzes the conversion of phosphatidic acid into diacylglycerol. Last, the enzyme diacylglycerol O-acyltransferase synthesizes triacylglycerol from diacylglycerol and a fatty acyl-CoA.

References:
PMID 8944226, PMID 16305752, PMID 11860120, PMID 19393038, PMID 11827942, PMID 12077321

Pathway: De Novo Triacylglycerol Biosynthesis TG(10:0/20:0/i-24:0) (SMP0108710, PW109752)